One carbon pool by folate in Afipia carboxidovorans OM5
Subsystem of KBase model GCF_000218565.1, a genome-scale metabolic model of Afipia carboxidovorans OM5. It holds 7 reactions and 4 genes.
The model file names no subsystems; reactions are grouped by the subsystem or pathway that their identifiers have in BiGG, VMH, KEGG or MetaCyc, so a group may be only a fragment of its pathway.

1. 5-methyltetrahydrofolate:NADP+ oxidoreductase, EC 1.5.1.20
   NADP + 5-Methyltetrahydrofolate <-> NADPH + H+ + 5-10-Methylenetetrahydrofolate  (cytosol)
   Genes: OCA5_RS03490

2. 5,10-methylenetetrahydrofolate:NADP+ oxidoreductase, EC 1.5.1.5
   NADP + 5-10-Methylenetetrahydrofolate <-> NADPH + 5-10-Methenyltetrahydrofolate  (cytosol)
   Genes: OCA5_RS01080

3. 5,10-Methenyltetrahydrofolate 5-hydrolase(decyclizing), EC 3.5.4.9
   H2O + 5-10-Methenyltetrahydrofolate <-> H+ + 10-Formyltetrahydrofolate  (cytosol)
   Genes: OCA5_RS01080

4. 5-methyltetrahydrofolate:NAD+ oxidoreductase, EC 1.5.1.20
   NAD + 5-Methyltetrahydrofolate <-> NADH + H+ + 5-10-Methylenetetrahydrofolate  (cytosol)
   Genes: OCA5_RS03490

5. 5-Formyltetrahydrofolate cyclo-ligase (ADP-forming), EC 6.3.3.2
   ATP + 5-Formyltetrahydrofolate -> ADP + Phosphate + 5-10-Methenyltetrahydrofolate  (cytosol)
   Genes: OCA5_RS04095

6. 5,6,7,8-Tetrahydrofolate:NADP+ oxidoreductase, EC 1.5.1.3
   NADP + Tetrahydrofolate <-> NADPH + H+ + Dihydrofolate  (cytosol)
   Genes: OCA5_RS13590

7. Dihydrofolate:NADP+ oxidoreductase, EC 1.5.1.3
   NADP + Dihydrofolate <-> NADPH + H+ + Folate  (cytosol)
   Genes: OCA5_RS13590

Genes: OCA5_RS03490, OCA5_RS01080, OCA5_RS04095, OCA5_RS13590